One subsystem of MD2 (SystemsBioinformatics/pub-data), a genome-scale metabolic model of Lactiplantibacillus plantarum WCFS1: 5 reactions and 6 genes.

1. NADH dehydrogenase (demethylmenaquinone-8 & 0 protons)
   2-Demethylmenaquinone 8 + H+ + NADH => 2-Demethylmenaquinol 8 + NAD+  (cytosol)
   Genes: lp_0313 and lp_1359
   MetaNetX MNXR101876

2. NADH dehydrogenase (demethylmenaquinone-8 & 2.8 protons), EC 1.6.5.3
   2-Demethylmenaquinone 8 [cytosol] + 3.8 H+ [cytosol] + NADH [cytosol] => 2-Demethylmenaquinol 8 [cytosol] + 2.8 H+ [extracellular space] + NAD+ [cytosol]
   Genes: lp_0313 and lp_1359
   MetaNetX MNXR101875

3. Nitrate reductase (Menaquinol-8)
   2 H+ [cytosol] + Menaquinol 8 [cytosol] + Nitrate [cytosol] => H2O [cytosol] + 2 H+ [extracellular space] + Menaquinone 8 [cytosol] + Nitrite [cytosol]
   Genes: lp_1500 and lp_1499 and lp_1498 and lp_1497
   MetaNetX MNXR101988

4. NADH dehydrogenase (menaquinone-8 & 0 protons)
   H+ + Menaquinone 8 + NADH => Menaquinol 8 + NAD+  (cytosol)
   Genes: lp_0313 and lp_1359
   MetaNetX MNXR101863

5. NADH dehydrogenase (menaquinone-8 & 2 protons), EC 1.6.5.3
   3 H+ [cytosol] + Menaquinone 8 [cytosol] + NADH [cytosol] => 2 H+ [extracellular space] + Menaquinol 8 [cytosol] + NAD+ [cytosol]
   Genes: lp_0313 and lp_1359
   MetaNetX MNXR101874

Genes: lp_1500, lp_1499, lp_1498, lp_1497, lp_0313, lp_1359

Subsystem: Oxidative Phosphorylation